Organism: Mus musculus
Category: Metabolite Pathway / Metabolic

Summary:
A triglyceride (TG, triacylglycerol, TAG, or triacylglyceride) is an ester derived from glycerol and three fatty acids. Triglycerides are the main constituents of body fat in humans and other animals, as well as vegetable fat. They are also present in the blood to enable the bidirectional transference of adipose fat and blood glucose from the liver, and are a major component of human skin oils. (Wikipedia) De novo biosynthesis of triglycerides is also known as the phosphatidic acid pathway, and it is mainly associated with the liver and adipose tissue. All membrane-localized enzymes are coloured dark green in the image. First, dihydroxyacetone phosphate (or glycerone phosphate) from glycolysis is used by the cytosolic enzyme glycerol-3-phosphate dehydrogenase [NAD(+)] to synthesize sn-glycerol 3-phosphate. Second, the mitochondrial outer membrane enzyme glycerol-3-phosphate acyltransferase esterifies an acyl-group to the sn-1 position of sn-glycerol 3-phosphate to form 1-acyl-sn-glycerol 3-phosphate (lysophosphatidic acid or LPA). The next three steps are localized to the endoplasmic reticulum membrane. The enzyme 1-acyl-sn-glycerol-3-phosphate acyltransferase converts LPA into phosphatidic acid (1,2-diacyl-sn-glycerol 3-phosphate) by esterifying an acyl-group to the sn-2 position of the glycerol backbone. Next, magnesium-dependent phosphatidate phosphatase catalyzes the conversion of phosphatidic acid into diacylglycerol. Last, the enzyme diacylglycerol O-acyltransferase synthesizes triacylglycerol from diacylglycerol and a fatty acyl-CoA.

Reactions among these elements:
1. Dihydroxyacetone phosphate + NADH => Glycerol 3-phosphate + NAD; enzyme: Glycerol-3-phosphate dehydrogenase [NAD(+)], cytoplasmic (Gpd1)
2. Docosanoyl-CoA + Glycerol 3-phosphate => Coenzyme A + LysoPA(22:0/0:0); enzyme: Glycerol-3-phosphate acyltransferase (Gpam)
3. LysoPA(22:0/0:0) + Heneicosanoyl-CoA => Coenzyme A + PA(22:0/21:0); enzyme: 1-Acyl-sn-glycerol-3-phosphate acyltransferase
4. PA(22:0/21:0) + Water => DG(22:0/21:0/0:0) + Phosphate; enzyme: Phosphatidate phosphatase
5. DG(22:0/21:0/0:0) + Decanoyl-CoA => TG(22:0/21:0/10:0) + Coenzyme A; enzyme: Diacylglycerol O-acyltransferase

Proteins:
Glycerol-3-phosphate dehydrogenase [NAD(+)], cytoplasmic (Gpd1, P13707); Glycerol-3-phosphate dehydrogenase [NAD(+)], cytoplasmic (Gpd1, Q5DTS5); Glycerol-3-phosphate acyltransferase; 1-acyl-sn-glycerol-3-phosphate acyltransferase

Genes in the diagram:
Gpam, Agpat1, Lpin1, Dgat1

Metabolites:
Coenzyme A; Decanoyl-CoA; DG(22:0/21:0/0:0); Dihydroxyacetone phosphate; Docosanoyl-CoA; Glycerol 3-phosphate; Heneicosanoyl-CoA; Hydrogen Ion; LysoPA(22:0/0:0); NAD; NADH; PA(22:0/21:0); Phosphate; TG(22:0/21:0/10:0); Water

References:
PMID 3027100, PMID 3755721, PMID 3015943, PMID 1721057, PMID 16682971, PMID 16141072, PMID 9299423, PMID 14656967, PMID 15367102, PMID 11792863, PMID 11138012, PMID 9789033

Pathway: De Novo Triacylglycerol Biosynthesis TG(22:0/21:0/10:0) (SMP0139260)